One subsystem of blankName (QuantitativeBiology/ai-hackathon-humangem), a genome-scale metabolic model of Homo sapiens: 17 reactions and 12 genes.

1. MAR03240, EC 1.3.8.7, 1.3.8.8, 1.3.8.9, 1.3.99.-
   (13Z)-eicosenoyl-CoA + FAD -> FADH2 + trans,cis-2,13-eicosadienoyl-CoA  (mitochondria)
   Genes: ACADVL or ACADL or ACADM or ACAD9

2. MAR03241, EC 4.2.1.17
   H2O + trans,cis-2,13-eicosadienoyl-CoA -> 3(S)-hydroxy-13-cis-eicosenoyl-CoA  (mitochondria)
   Genes: HADHA

3. MAR03242, EC 1.1.1.35, 1.1.1.211
   3(S)-hydroxy-13-cis-eicosenoyl-CoA + NAD+ -> 3-oxo-13-cis-eicosenoyl-CoA + H+ + NADH  (mitochondria)
   Genes: HSD17B10 and HADHA and HADH

4. MAR03243, EC 2.3.1.16, 1.1.1.211
   3-oxo-13-cis-eicosenoyl-CoA + CoA -> acetyl-CoA + cis-vaccenoyl-CoA  (mitochondria)
   Genes: HADHA and HADHB and ACAA2

5. MAR03244, EC 1.3.8.7, 1.3.8.8, 1.3.8.9, 1.3.99.-
   cis-vaccenoyl-CoA + FAD -> FADH2 + trans,cis-octadeca-2,11-dienoyl-CoA  (mitochondria)
   Genes: ACADVL or ACADL or ACADM or ACAD9

6. MAR03245, EC 4.2.1.17
   H2O + trans,cis-octadeca-2,11-dienoyl-CoA -> (S)-3-hydroxy-11-cis-octadecenoyl-CoA  (mitochondria)
   Genes: HADHA

7. MAR03246, EC 1.1.1.35, 1.1.1.211
   (S)-3-hydroxy-11-cis-octadecenoyl-CoA + NAD+ -> 3-oxo-11-cis-octadecenoyl-CoA + H+ + NADH  (mitochondria)
   Genes: HSD17B10 and HADHA and HADH

8. MAR03247, EC 2.3.1.16, 1.1.1.211
   3-oxo-11-cis-octadecenoyl-CoA + CoA -> acetyl-CoA + palmitoleoyl-CoA  (mitochondria)
   Genes: HADHA and HADHB and ACAA2

9. MAR03250, EC 1.3.8.7, 1.3.8.8, 1.3.8.9, 1.3.99.-
   FAD + palmitoleoyl-CoA -> FADH2 + trans,cis-hexadeca-2,9-dienoyl-CoA  (mitochondria)
   Genes: ACADVL or ACADL or ACADM or ACAD9
   Evidence: PMID 1047780, 8973539, 11135616

10. MAR03252, EC 4.2.1.17
   H2O + trans,cis-hexadeca-2,9-dienoyl-CoA -> (S)-3-hydroxypalmitoleoyl-CoA  (mitochondria)
   Genes: HADHA
   Evidence: PMID 9920399, 10407780, 9568246, 7923814

11. MAR03254, EC 1.1.1.35, 1.1.1.211
   (S)-3-hydroxypalmitoleoyl-CoA + NAD+ -> 3-oxopalmitoleoyl-CoA + H+ + NADH  (mitochondria)
   Genes: HSD17B10 and HADHA and HADH
   Evidence: PMID 7923814, 8319713, 11427448, 9920399

12. MAR03256, EC 2.3.1.16, 1.1.1.211
   3-oxopalmitoleoyl-CoA + CoA -> (7Z)-tetradecenoyl-CoA + acetyl-CoA  (mitochondria)
   Genes: HADHA and HADHB and ACAA2
   Evidence: PMID 7923814, 9920399, 9568246

13. MAR03258, EC 1.3.8.7, 1.3.8.8, 1.3.8.9, 1.3.99.-
   (7Z)-tetradecenoyl-CoA + FAD -> FADH2 + trans,cis-myristo-2,7-dienoyl-CoA  (mitochondria)
   Genes: ACADVL or ACADL or ACADM or ACAD9
   Evidence: PMID 1047780, 8973539, 11135616

14. MAR03260, EC 4.2.1.17
   H2O + trans,cis-myristo-2,7-dienoyl-CoA -> cis-(3S)-hydroxytetradec-7-enoyl-CoA  (mitochondria)
   Genes: HADHA
   Evidence: PMID 9568246, 7923814, 9920399, 10407780

15. MAR03262, EC 1.1.1.35, 1.1.1.211
   cis-(3S)-hydroxytetradec-7-enoyl-CoA + NAD+ -> 3-oxomyrist-7-enoyl-CoA + H+ + NADH  (mitochondria)
   Genes: HSD17B10 and HADHA and HADH
   Evidence: PMID 8319713, 11427448, 9920399, 7923814

16. MAR03264, EC 2.3.1.16, 1.1.1.211
   3-oxomyrist-7-enoyl-CoA + CoA -> (5Z)-dodecenoyl-CoA + acetyl-CoA  (mitochondria)
   Genes: HADHA and HADHB and ACAA2
   Evidence: PMID 9920399, 9568246, 7923814

17. 3-cis-Dodecenoyl-CoA delta3-cis-delta2-trans-isomerase, EC 5.3.3.8, 5.3.3.-
   (2E)-dodecenoyl-CoA <-> (5Z)-dodecenoyl-CoA  (mitochondria)
   Genes: ECH1 or ECI1 or ECI2
   Evidence: PMID 8486162

Subsystem: Beta oxidation of unsaturated fatty acids (n-7) (mitochondrial)